One subsystem of AGORA2 Salmonella enterica subsp enterica serovar Choleraesuis str A50, a genome-scale metabolic model of Salmonella enterica subsp enterica serovar Choleraesuis str A50, version 2.01: 14 reactions and 13 genes.

- 3-Hydroxyphenylacetate + proton + Nicotinamide adenine dinucleotide - reduced + O2 → (3,4-dihydroxyphenyl)acetate + Water + Nicotinamide adenine dinucleotide in the cytosol. 3-Hydroxyphenylacetate,NADH:oxygen oxidoreductase (3-hydroxylating) (EC 1.14.13.3), encoded by SCA50_RS12100.
- (3,4-dihydroxyphenyl)acetate + O2 → 5-Carboxymethyl-2-hydroxymuconate semialdehyde + proton in the cytosol. 3,4-dihydroxyphenylacetate 2,3-dioxygenase (EC 1.13.11.15), encoded by SCA50_RS12120.
- 5-Carboxymethyl-2-hydroxymuconate semialdehyde + Water + Nicotinamide adenine dinucleotide → 5-Carboxymethyl-2-hydroxymuconate + 2 proton + Nicotinamide adenine dinucleotide - reduced in the cytosol. 4 carboxy 2 hydroxymuconate 6 semialdehyde dehydrogenase (EC 1.1.1.312), encoded by SCA50_RS12115.
- 5-Carboxymethyl-2-hydroxymuconate ⇌ 5-Carboxy-2-oxohept-3-enedioate in the cytosol. 5 carboxymethyl 2 hydroxymuconate delta isomerase (EC 5.3.3.10), encoded by SCA50_RS12125.
- 5-Carboxy-2-oxohept-3-enedioate + proton → 2-Hydroxyhepta-2-4-dienedioate + Carbon dioxide in the cytosol. 5 carboxy 2 oxohept 3 enedioate decarboxylation (EC 4.1.1.68), encoded by SCA50_RS12110.
- 2-Hydroxyhepta-2-4-dienedioate ⇌ 2-Oxohept-3-ene-1,7-dioate in the cytosol. 2-hydroxyhepta-2,4-diene-1,7-dioate isomerase (EC 4.1.1.68), encoded by SCA50_RS12110.
- 2-Oxohept-3-ene-1,7-dioate + Water → 2,4-Dihydroxyhept-2-enedioate in the cytosol. 2-oxo-hept-3-ene-1,7-dioate hydratase (EC 4.2.1.-), encoded by SCA50_RS12130.
- 2,4-Dihydroxyhept-2-enedioate → Pyruvate + Succinic semialdehyde in the cytosol. 2,4-dihydroxyhept-2-ene-1,7-dioic acid aldolase (EC 4.1.2.52), encoded by SCA50_RS12135.
- 4-hydroxyphenylacetate + proton + Nicotinamide adenine dinucleotide - reduced + O2 → (3,4-dihydroxyphenyl)acetate + Water + Nicotinamide adenine dinucleotide in the cytosol. 4-hydroxyphenylacetate,nadh[c]:oxygen oxidoreductase (3-hydroxylating) (EC 1.14.13.3), encoded by SCA50_RS12100.
- L-Arogenate + Nicotinamide adenine dinucleotide ⇌ Carbon dioxide + Nicotinamide adenine dinucleotide - reduced + L-tyrosine in the cytosol. Arogenate dehydrogenase (NAD+) (EC 1.3.1.43), encoded by 904139.4.1416_10_23.peg.
- S-Adenosyl-L-methionine + Nicotinamide adenine dinucleotide phosphate - reduced + L-tyrosine ⇌ 5-Deoxyadenosine + proton + Iminoglycine + L-methionine + Nicotinamide adenine dinucleotide phosphate + p-Cresol in the cytosol. 2-iminoacetate synthase, encoded by 904139.4.2904.peg.
- 2-Oxoglutarate + L-tyrosine ⇌ 3-(4-hydroxyphenyl)pyruvate + L-glutamate in the cytosol. Tyrosine Transaminase (EC 2.6.1.1, 2.6.1.5, 2.6.1.57, 2.6.1.9), encoded by 904139.4.3023_21.peg or 904139.4.3113_16.peg or 904139.4.4653_20.peg.
- Nicotinamide adenine dinucleotide + Prephenate → 3-(4-hydroxyphenyl)pyruvate + Carbon dioxide + Nicotinamide adenine dinucleotide - reduced in the cytosol. prephenate dehydrogenase (EC 1.3.1.12), encoded by 904139.4.1416_10_23.peg.
- Nicotinamide adenine dinucleotide phosphate + Prephenate → 3-(4-hydroxyphenyl)pyruvate + Carbon dioxide + Nicotinamide adenine dinucleotide phosphate - reduced in the cytosol. PrephenateNADP+ oxidoreductase(decarboxylating) (EC 1.3.1.13), encoded by SCA50_RS19760.

Subsystem: Tyrosine metabolism